One subsystem of Gut microbiome atlas model msp_0194, a genome-scale metabolic model of [Clostridium] sp. 42 12 & CAG:75 (metagenomic species pangenome msp_0194): 14 reactions.
The model file names no subsystems; reactions are grouped by the subsystem or pathway that their identifiers have in BiGG, VMH, KEGG or MetaCyc, so a group may be only a fragment of its pathway.

1. L-Tyrosine:2-oxoglutarate aminotransferase, EC 2.6.1.1, 2.6.1.1, 2.6.1.9, 2.6.1.5, 2.6.1.57, 2.6.1.9
   2-Oxoglutarate + L-Tyrosine <-> L-Glutamate + p-hydroxyphenylpyruvate  (cytosol)

2. Chorismate hydroxymutase, EC 5.4.4.2, 5.4.99.6
   Chorismate <-> Isochorismate  (cytosol)

3. 2-succinyl-5-enolpyruvyl-6-hydroxy-3-cyclohexene-1-carboxylate, EC 2.2.1.9
   2-Oxoglutarate + H+ + Isochorismate -> CO2 + 2-Succinyl-5-enolpyruvyl-6-hydroxy-3-cyclohexene-1-carboxylate  (cytosol)

4. 2-succinyl-6-hydroxy-2,4-cyclohexadiene-1-carboxylate synthase, EC 4.2.99.20
   2-Succinyl-5-enolpyruvyl-6-hydroxy-3-cyclohexene-1-carboxylate -> Pyruvate + SHCHC  (cytosol)

5. O-succinylbenzoate-CoA synthase, EC 4.2.1.-, 4.2.1.113
   SHCHC -> H2O + Succinylbenzoate  (cytosol)

6. 2-octaprenyl-6-hydroxyphenol methylase, EC 2.1.1.64
   S-Adenosyl-L-methionine + 2-Octaprenyl-6-hydroxyphenol -> S-Adenosyl-homocysteine + H+ + 2-Octaprenyl-6-methoxyphenol  (cytosol)

7. 3-demethylubiquinone-9 3-o-methyltransferase, EC 2.1.1.64
   S-Adenosyl-L-methionine + 2-Octaprenyl-3-methyl-5-hydroxy-6-methoxy-1,4-benzoquinone <-> S-Adenosyl-homocysteine + Ubiquinone-8  (cytosol)

8. S-adenosyl-L-methionine:3-polyprenylcatechol 1-O-methyltransferase, EC 2.1.1.-
   S-Adenosyl-L-methionine + 3-Polyprenylcatechol <-> S-Adenosyl-homocysteine + 2-Polyprenyl-6-methoxyphenol  (cytosol)

9. rxn03397, EC 2.1.1.-
   S-Adenosyl-L-methionine + 2-Octaprenyl-6-methoxy-1,4-benzoquinone -> S-Adenosyl-homocysteine + H+ + 2-Octaprenyl-3-methyl-6-methoxy-1,4-benzoquinone  (cytosol)

10. rxn04674, EC 2.1.1.-
   S-Adenosyl-L-methionine + Demethylphylloquinone -> S-Adenosyl-homocysteine + H+ + Vitamin K1  (cytosol)

11. S-adenosyl-L-methionine:gamma-tocopherol 5-O-methyltransferase, EC 2.1.1.95
   S-Adenosyl-L-methionine + gamma-Tocopherol -> S-Adenosyl-homocysteine + H+ + Vitamin E  (cytosol)

12. s-adenosylmethione:2-demethylmenaquinol methyltransferase, EC 2.1.1.-
   S-Adenosyl-L-methionine + H+ + 2dmmq7 -> S-Adenosyl-homocysteine + mql7  (cytosol)

13. rxn07332, EC 2.1.1.-, 2.1.1.295
   S-Adenosyl-L-methionine + 2-Methyl-6-phytylquinol -> S-Adenosyl-homocysteine + H+ + 2,3-Dimethyl-5-phytylquinol  (cytosol)

14. rxn07335, EC 2.1.1.95
   S-Adenosyl-L-methionine + delta-Tocopherol -> S-Adenosyl-homocysteine + H+ + beta-Tocopherol  (cytosol)

Subsystem: Ubiquinone and other terpenoid-quinone biosynthesis